AGORA2 Arcobacter butzleri JV22: Ubiquinone and other terpenoid-quinone biosynthesis
Organism: Arcobacter butzleri JV22
19 reactions and 8 genes.

reaction | equation | compartment | EC | gene rule | PMID
S-adenosylmethione:2-demthylmenaquinone methyltransferase (menaquinone 8) | 2-Demethylmenaquinone 8 + S-Adenosyl-L-methionine <-> S-Adenosyl-L-homocysteine + H+ + Menaquinone 8 | cytosol | - | 888827.3.1718.peg | -
Chorismate dehydratase | chorismate -> 3-[(1-Carboxyvinyl)oxy]benzoate + H2O | cytosol | - | 888827.3.2240.peg | -
Aminodeoxyfutalosine synthase | 3-[(1-Carboxyvinyl)oxy]benzoate + S-Adenosyl-L-methionine + H2O -> 6-Amino-6-deoxyfutalosine + Bicarbonate + L-methionine | cytosol | - | 888827.3.1537.peg | -
Aminodeoxyfutalosine deaminase | 6-Amino-6-deoxyfutalosine + H2O -> Futalosinate + Ammonium | cytosol | - | 888827.3.299.peg | -
Futalosine hydrolase | Futalosinate + H2O -> Dehypoxanthine futalosinate + Hypoxanthine | cytosol | - | 888827.3.299.peg | -
Dehypoxanthine futalosine:S-adenosyl-L-methionine oxidoreductase (cyclizing) | S-Adenosyl-L-methionine + Dehypoxanthine futalosinate -> Cyclic dehypoxanthine futalosine + 5-Deoxyadenosine + H+ + L-methionine | cytosol | - | 888827.3.819.peg | -
1,4-dihydroxy-6-naphthoate synthase (predicted reaction) | Cyclic dehypoxanthine futalosine -> 1,4-dihydroxy-6-naphthoate + D-Glyceraldehyde | cytosol | - | 888827.3.2091.peg | -
1,4-dihydroxy-6-naphthoate octaprenyltransferase (predicted reaction) | 1,4-dihydroxy-6-naphthoate + H+ + all-trans-Octaprenyl diphosphate -> 2-Demethylmenaquinol 8 + CO2 + Diphosphate | cytosol | - | 888827.3.1422.peg or 888827.3.1606.peg | -
S-adenosylmethione:2-demthylmenaquinole methyltransferase (menaquinone 8) | 2-Demethylmenaquinol 8 + S-Adenosyl-L-methionine -> S-Adenosyl-L-homocysteine + H+ + Menaquinol 8 | cytosol | 2.1.1.163 | - | -
Aminodeoxyfutalosine nucleosidase | 6-Amino-6-deoxyfutalosine + H2O -> Adenine + Dehypoxanthine futalosinate + H+ | cytosol | - | 888827.3.299.peg | -
Chorismate pyruvate lyase | chorismate -> 4-hydroxybenzoate + Pyruvate | cytosol | 4.1.3.40 | - | -
Hydroxybenzoate octaprenyltransferase | 4-hydroxybenzoate + all-trans-Octaprenyl diphosphate -> 3-Octaprenyl-4-hydroxybenzoate + Diphosphate | cytosol | 2.5.1.39 | - | -
Octaprenyl-hydroxybenzoate decarboxylase | 3-Octaprenyl-4-hydroxybenzoate + H+ -> 2-Octaprenylphenol + CO2 | cytosol | 4.1.1.- | - | -
2-Octaprenylphenol hydroxylase (anaerobic) | 2-Octaprenylphenol + 2 ATP + 3 H2O + NAD+ -> 2-Octaprenyl-6-hydroxyphenol + 2 ADP + 3 H+ + NADH + 2 phosphate | cytosol | - | - | -
2-octaprenyl-6-hydroxyphenol methylase | 2-Octaprenyl-6-hydroxyphenol + S-Adenosyl-L-methionine -> 2-Octaprenyl-6-methoxyphenol + S-Adenosyl-L-homocysteine + H+ | cytosol | 2.1.1.222, 2.1.1.64 | - | -
2-octaprenyl-6-methoxyphenol hydroxylase (anaerobic) | 2-Octaprenyl-6-methoxyphenol + 2 ATP + 3 H2O + NAD+ -> 2-Octaprenyl-6-methoxy-1,4-benzoquinol + 2 ADP + 3 H+ + NADH + 2 phosphate | cytosol | 1.14.13.- | - | -
2-Octaprenyl-6-methoxy-benzoquinol methylase | 2-Octaprenyl-6-methoxy-1,4-benzoquinol + S-Adenosyl-L-methionine -> 2-Octaprenyl-3-methyl-6-methoxy- 1,4-benzoquinol + S-Adenosyl-L-homocysteine + H+ | cytosol | 2.1.1.201 | - | -
2-Octaprenyl-3-methyl-6-methoxy-1,4-benzoquinol hydroxylase (anaerobic) | 2-Octaprenyl-3-methyl-6-methoxy- 1,4-benzoquinol + 2 ATP + 3 H2O + NAD+ -> 2-Octaprenyl-3-methyl-5-hydroxy-6-methoxy-1,4-benzoquinol + 2 ADP + 3 H+ + NADH + 2 phosphate | cytosol | 1.14.13.- | - | -
3-Dimethylubiquinonol 3-methyltransferase | 2-Octaprenyl-3-methyl-5-hydroxy-6-methoxy-1,4-benzoquinol + S-Adenosyl-L-methionine -> S-Adenosyl-L-homocysteine + H+ + Ubiquinol-8 | cytosol | 2.1.1.64 | - | -

Genes: 888827.3.299.peg, 888827.3.1537.peg, 888827.3.1718.peg, 888827.3.2240.peg, 888827.3.1422.peg, 888827.3.1606.peg, 888827.3.2091.peg, 888827.3.819.peg